Pinene, camphor and geraniol degradation - Salmonella enterica subsp. enterica serovar Typhimurium UK-1
KEGG pathway sej00907
Organism: Salmonella enterica subsp. enterica serovar Typhimurium UK-1 (Prokaryotes > Bacteria > Enterobacteria > Salmonella)
The steps and any description are KEGG's general ones. This genome's genes are matched to them by orthology.
Class: Metabolism > Metabolism of terpenoids and polyketides

Reactions
- Geraniol => Geranial. Geraniol + NADP+ <=> Geranial + NADPH + H+ (R03581, EC 1.1.1.183). Catalysed by alcohol/geraniol dehydrogenase (NADP+): yjgB (STMUK_4472).
- 7-Methyl-3-oxo-6-octenoyl-CoA => 5-Methylhex-4-enoyl-CoA. 7-Methyl-3-oxo-6-octenoyl-CoA + CoA <=> 5-Methylhex-4-enoyl-CoA + Acetyl-CoA (R08091, EC 2.3.1.16). Catalysed by acetyl-CoA acyltransferase: fadI (STMUK_2419), fadA (STMUK_3966).
- (2E)-5-Methylhexa-2,4-dienoyl-CoA => 3-Hydroxy-5-methylhex-4-enoyl-CoA. (2E)-5-Methylhexa-2,4-dienoyl-CoA + H2O <=> 3-Hydroxy-5-methylhex-4-enoyl-CoA (R08093, EC 4.2.1.17). Catalysed by 3-hydroxyacyl-CoA dehydrogenase / enoyl-CoA hydratase / 3-hydroxybutyryl-CoA epimerase: fadJ (STMUK_2418); 3-hydroxyacyl-CoA dehydrogenase / enoyl-CoA hydratase / 3-hydroxybutyryl-CoA epimerase / enoyl-CoA isomerase: fadB (STMUK_3967).
- 3-Hydroxy-5-methylhex-4-enoyl-CoA => 5-Methyl-3-oxo-4-hexenoyl-CoA. 3-Hydroxy-5-methylhex-4-enoyl-CoA + NAD+ <=> 5-Methyl-3-oxo-4-hexenoyl-CoA + NADH + H+ (R08094, EC 1.1.1.35). Catalysed by 3-hydroxyacyl-CoA dehydrogenase / enoyl-CoA hydratase / 3-hydroxybutyryl-CoA epimerase: fadJ; 3-hydroxyacyl-CoA dehydrogenase / enoyl-CoA hydratase / 3-hydroxybutyryl-CoA epimerase / enoyl-CoA isomerase: fadB.
- 5-Methyl-3-oxo-4-hexenoyl-CoA => 3-Methylcrotonyl-CoA. 5-Methyl-3-oxo-4-hexenoyl-CoA + CoA <=> 3-Methylcrotonyl-CoA + Acetyl-CoA (R08095, EC 2.3.1.16). Catalysed by acetyl-CoA acyltransferase: fadI, fadA.
- cis-2-Methyl-5-isopropylhexa-2,5-dienoyl-CoA => 3-Hydroxy-2,6-dimethyl-5-methylene-heptanoyl-CoA. cis-2-Methyl-5-isopropylhexa-2,5-dienoyl-CoA + H2O <=> 3-Hydroxy-2,6-dimethyl-5-methylene-heptanoyl-CoA (R06411, EC 4.2.1.17). Catalysed by 3-hydroxyacyl-CoA dehydrogenase / enoyl-CoA hydratase / 3-hydroxybutyryl-CoA epimerase: fadJ; 3-hydroxyacyl-CoA dehydrogenase / enoyl-CoA hydratase / 3-hydroxybutyryl-CoA epimerase / enoyl-CoA isomerase: fadB.
- trans-2-Methyl-5-isopropylhexa-2,5-dienoyl-CoA => 3-Hydroxy-2,6-dimethyl-5-methylene-heptanoyl-CoA. trans-2-Methyl-5-isopropylhexa-2,5-dienoyl-CoA + H2O <=> 3-Hydroxy-2,6-dimethyl-5-methylene-heptanoyl-CoA (R06412, EC 4.2.1.17). Catalysed by 3-hydroxyacyl-CoA dehydrogenase / enoyl-CoA hydratase / 3-hydroxybutyryl-CoA epimerase: fadJ; 3-hydroxyacyl-CoA dehydrogenase / enoyl-CoA hydratase / 3-hydroxybutyryl-CoA epimerase / enoyl-CoA isomerase: fadB.
- Nerol => cis-Citral. Nerol + NADP+ <=> cis-Citral + NADPH + H+ (R08083, EC 1.1.1.183). Catalysed by alcohol/geraniol dehydrogenase (NADP+): yjgB.
